One subsystem of Lachnobacterium_bovis_C6A12_[LacbovC6A12_FD]-draft (thh32/MiMiC2), a genome-scale metabolic model of Lachnobacterium bovis C6A12: 10 reactions and 3 genes.

reaction | equation | compartment | EC | gene rule | PMID
Propane-1,3-diol:NAD+ 1-oxidoreductase | H+ + NADH + Propanal <=> NAD + Optal | cytosol | 1.1.1.202 | scaffold00003_5758_6798 or scaffold00007_162968_161769 | -
Tyramine:oxygen oxidoreductase(deaminating)(flavin-containing) | H2O + O2 + Tyramine => NH3 + H2O2 + 4-Hydroxyphenylacetaldehyde | cytosol | 1.4.3.21 | scaffold00004_132191_133438 | -
Aminoacetone:oxygen oxidoreductase(deaminating)(flavin-containing) | H2O + O2 + Aminoacetone => NH3 + H2O2 + 2-Oxopropanal | cytosol | 1.4.3.21 | scaffold00004_132191_133438 | -
Phenethylamine:oxygen oxidoreductase (deaminating) | H2O + O2 + Phenethylamine => NH3 + H2O2 + alpha-Tolualdehyde | cytosol | 1.4.3.21 | scaffold00004_132191_133438 | -
primary-amine oxidase | H2O + O2 + 1,3-Propanediamine => NH3 + H2O2 + 3-Aminopropanal | cytosol | 1.4.3.21 | scaffold00004_132191_133438 | -
primary-amine oxidase | O2 + N-Methylputrescine => NH3 + H2O2 + 1-Methylpyrrolinium | cytosol | 1.4.3.21 | scaffold00004_132191_133438 | -
4-(2-Aminoethyl)-1,2-benzenediol:oxygen oxidoreductase(deaminating)(flavin-containing) | H2O + O2 + Dopamine => NH3 + H2O2 + Protocatechuatealdehyde | cytosol | 1.4.3.21 | scaffold00004_132191_133438 | -
rxn03639 | H2O + O2 + N-Methylputrescine => NH3 + H2O2 + 4-Methylaminobutanal | cytosol | 1.4.3.21 | scaffold00004_132191_133438 | -
methylamine:oxygen oxidoreductase (deaminating) (copper-containing) | H2O + O2 + Methanamine => NH3 + H2O2 + Formaldehyde | cytosol | 1.4.3.21 | scaffold00004_132191_133438 | -
primary-amine oxidase | H2O + O2 + Cadaverine => NH3 + H2O2 + 5-Aminopentanal | cytosol | 1.4.3.21 | scaffold00004_132191_133438 | -

Genes: scaffold00003_5758_6798, scaffold00007_162968_161769, scaffold00004_132191_133438

Subsystem: phenylethanol biosynthesis